pber (Chenmengpin/computational-biology): Ubiquinone Biosynthesis
Organism: an organism or community that the file does not name
11 reactions and 7 genes.

- 4-Hydroxybenzoate + all-trans-Octaprenyldiphosphate → 3-Octaprenyl-4-hydroxybenzoate + Diphosphate in the mitochondrion. Hydroxybenzoate octaprenyltransferase, mitochondrial, encoded by PBANKA_010610.
- 3-Octaprenyl-4-hydroxybenzoate + H+ → 2-Octaprenylphenol + CO2 in the mitochondrion. Octaprenyl-hydroxybenzoate decarboxylase (mitochondrial), no gene assigned.
- 2-Octaprenylphenol + H+ + Nicotinamideadeninedinucleotide-reduced + O2 → 2-Octaprenyl-6-hydroxyphenol + H2O + Nicotinamideadeninedinucleotide in the mitochondrion. 2-Octaprenylphenol hydroxylase (NADH, mitochondrial), no gene assigned.
- 2-Octaprenyl-6-hydroxyphenol + S-Adenosyl-L-methionine → 2-Octaprenyl-6-methoxyphenol + S-Adenosyl-L-homocysteine + H+ in the mitochondrion. 2-octaprenyl-6-hydroxyphenol methylase (mitochondrial), encoded by PBANKA_062180 or PBANKA_081760.
- 2-Octaprenyl-6-methoxyphenol + H+ + Nicotinamideadeninedinucleotide-reduced + O2 → 2-Octaprenyl-6-methoxy-1,4-benzoquinol + H2O + Nicotinamideadeninedinucleotide in the mitochondrion. 2-octaprenyl-6-methoxyphenol hydroxylase (NADH, mitochondrial), encoded by PBANKA_142230.
- 2-Octaprenyl-6-methoxy-1,4-benzoquinol + S-Adenosyl-L-methionine → 2-Octaprenyl-3-methyl-6-methoxy-1,4-benzoquinol + S-Adenosyl-L-homocysteine + H+ in the mitochondrion. 2-Octaprenyl-6-methoxy-benzoquinol methylase, mitochondrial, encoded by PBANKA_030270 or PBANKA_100470 or PBANKA_131890.
- 2-Octaprenyl-3-methyl-6-methoxy-1,4-benzoquinol + H+ + Nicotinamideadeninedinucleotide-reduced + O2 → 2-Octaprenyl-3-methyl-5-hydroxy-6-methoxy-1,4-benzoquinol + H2O + Nicotinamideadeninedinucleotide in the mitochondrion. 2-Octaprenyl-3-methyl-6-methoxy-1,4-benzoquinol hydroxylase (NADH,mitochondrial), no gene assigned.
- 2-Octaprenyl-3-methyl-5-hydroxy-6-methoxy-1,4-benzoquinol + S-Adenosyl-L-methionine → S-Adenosyl-L-homocysteine + H+ + Ubiquinol-8 in the mitochondrion. 3-Dimethylubiquinonol 3-methyltransferase (mitochondrial), encoded by PBANKA_062180 or PBANKA_081760.
- 2-Octaprenyl-3-methyl-6-methoxy-1,4-benzoquinol + H+ + Nicotinamideadeninedinucleotidephosphate-reduced + O2 → 2-Octaprenyl-3-methyl-5-hydroxy-6-methoxy-1,4-benzoquinol + H2O + Nicotinamideadeninedinucleotidephosphate in the mitochondrion. 2-Octaprenyl-3-methyl-6-methoxy-1,4-benzoquinol hydroxylase (NADPH,mitochondrial), no gene assigned.
- 2-Octaprenyl-6-methoxyphenol + H+ + Nicotinamideadeninedinucleotidephosphate-reduced + O2 → 2-Octaprenyl-6-methoxy-1,4-benzoquinol + H2O + Nicotinamideadeninedinucleotidephosphate in the mitochondrion. 2-octaprenyl-6-methoxyphenol hydroxylase (NADPH, mitochondrial), encoded by PBANKA_142230.
- 2-Octaprenylphenol + H+ + Nicotinamideadeninedinucleotidephosphate-reduced + O2 → 2-Octaprenyl-6-hydroxyphenol + H2O + Nicotinamideadeninedinucleotidephosphate in the mitochondrion. 2-Octaprenylphenol hydroxylase (NADPH,mitochondrial), no gene assigned.